# Metabolic pathways - Methanoculleus bourgensis MS2 (part 2 of 4)
KEGG pathway mbg01100
Organism: Methanoculleus bourgensis MS2 (Prokaryotes > Archaea > Methanobacteriota > Methanoculleus)
Projected from a reference pathway through KEGG orthologs, so not all of it need apply to this organism.

Thiamine biosynthesis, archaea, AIR (+ NAD+) => TMP/TPP (module M00896, complete in this genome)
Step 4: 4-Amino-2-methyl-5-(phosphooxymethyl)pyrimidine <=> 4-Amino-5-hydroxymethyl-2-methylpyrimidine diphosphate. ATP + 4-Amino-2-methyl-5-(phosphooxymethyl)pyrimidine <=> ADP + 4-Amino-5-hydroxymethyl-2-methylpyrimidine diphosphate (R04509, EC 2.7.4.7). Catalysed by hydroxymethylpyrimidine/phosphomethylpyrimidine kinase: thiD (BN140_1005).
Step 5: 4-Amino-5-hydroxymethyl-2-methylpyrimidine diphosphate + 2-(2-Carboxy-4-methylthiazol-5-yl)ethyl phosphate <=> Thiamin monophosphate. 4-Amino-5-hydroxymethyl-2-methylpyrimidine diphosphate + 2-(2-Carboxy-4-methylthiazol-5-yl)ethyl phosphate <=> Thiamin monophosphate + Diphosphate + CO2 (R10712, EC 2.5.1.3). Catalysed by thiamine-phosphate pyrophosphorylase: thiE (BN140_0139); thiamine-phosphate diphosphorylase: BN140_1150.
Step 6: Thiamin monophosphate <=> Thiamin diphosphate. ATP + Thiamin monophosphate <=> ADP + Thiamin diphosphate (R00617, EC 2.7.4.16). Catalysed by thiamine-monophosphate kinase: thiL (BN140_0442).

Adenine ribonucleotide biosynthesis, IMP => ADP,ATP (module M00049, complete in this genome)
Step 1: IMP <=> N6-(1,2-Dicarboxyethyl)-AMP. GTP + IMP + L-Aspartate <=> GDP + Orthophosphate + N6-(1,2-Dicarboxyethyl)-AMP (R01135, EC 6.3.4.4). Catalysed by adenylosuccinate synthase: purA (BN140_0005).
Step 2: N6-(1,2-Dicarboxyethyl)-AMP <=> AMP. N6-(1,2-Dicarboxyethyl)-AMP <=> Fumarate + AMP (R01083, EC 4.3.2.2). Catalysed by adenylosuccinate lyase: purB (BN140_2368).
Step 3: AMP <=> ADP. ATP + AMP <=> 2 ADP (R00127, EC 2.7.4.3). Catalysed by adenylate kinase: adkA (BN140_1702); adenylate kinase: BN140_0482.
Step 4: ADP <=> ATP. ATP + NDP <=> ADP + Nucleoside triphosphate (R00331, EC 2.7.4.6). Catalysed by nucleoside-diphosphate kinase: ndk.

Isoleucine biosynthesis, pyruvate => 2-oxobutanoate (module M00535, complete in this genome)
Step 1: Pyruvate <=> (R)-2-Methylmalate. Acetyl-CoA + Pyruvate + H2O <=> (R)-2-Methylmalate + CoA (R07399, EC 2.3.3.21). Catalysed by (R)-citramalate synthase: leuA3 (BN140_2289).
Step 2: (R)-2-Methylmalate <=> 2-Methylmaleate. (R)-2-Methylmalate <=> 2-Methylmaleate + H2O (R03896, EC 4.2.1.35). Catalysed by 3-isopropylmalate/(R)-2-methylmalate dehydratase large subunit: leuC1 (BN140_0314); 3-isopropylmalate/(R)-2-methylmalate dehydratase small subunit: leuD1 (BN140_0315).
Step 3: 2-Methylmaleate <=> D-erythro-3-Methylmalate. 2-Methylmaleate + H2O <=> D-erythro-3-Methylmalate (R03898, EC 4.2.1.35). Catalysed by 3-isopropylmalate/(R)-2-methylmalate dehydratase large subunit: leuC1; 3-isopropylmalate/(R)-2-methylmalate dehydratase small subunit: leuD1.
Step 4: D-erythro-3-Methylmalate <=> 2-Oxobutanoate. 2-Oxobutanoate + CO2 + NADH + H+ <=> D-erythro-3-Methylmalate + NAD+ (R00994, EC 1.1.1.85). Catalysed by 3-isopropylmalate dehydrogenase: leuB1 (BN140_0316).

Leucine biosynthesis, 2-oxoisovalerate => 2-oxoisocaproate (module M00432, complete in this genome)
Step 1: 3-Methyl-2-oxobutanoic acid + Acetyl-CoA <=> alpha-Isopropylmalate. alpha-Isopropylmalate + CoA <=> Acetyl-CoA + 3-Methyl-2-oxobutanoic acid + H2O (R01213, EC 2.3.3.13). Catalysed by 2-isopropylmalate synthase: leuA1 (BN140_0775).
Step 2: alpha-Isopropylmalate => (2R,3S)-3-Isopropylmalate. alpha-Isopropylmalate <=> 2-Isopropylmaleate + H2O (R03968, EC 4.2.1.33). Catalysed by 3-isopropylmalate/(R)-2-methylmalate dehydratase large subunit: leuC1; 3-isopropylmalate/(R)-2-methylmalate dehydratase small subunit: leuD1. Then: (2R,3S)-3-Isopropylmalate <=> 2-Isopropylmaleate + H2O (R04001, EC 4.2.1.33). Catalysed by 3-isopropylmalate/(R)-2-methylmalate dehydratase large subunit: leuC1; 3-isopropylmalate/(R)-2-methylmalate dehydratase small subunit: leuD1.
Step 3: (2R,3S)-3-Isopropylmalate <=> 4-Methyl-2-oxopentanoate. (2R,3S)-3-Isopropylmalate + NAD+ <=> (2S)-2-Isopropyl-3-oxosuccinate + NADH + H+ (R04426, EC 1.1.1.85). Catalysed by 3-isopropylmalate dehydrogenase: leuB1. Then: 4-Methyl-2-oxopentanoate + CO2 <=> (2S)-2-Isopropyl-3-oxosuccinate (R01652). Non-enzymatic.

UDP-GlcNAc biosynthesis, prokaryotes, Fru-6P => UDP-GlcNAc (module M00909, complete in this genome)
Step 1: D-Fructose 6-phosphate <=> D-Glucosamine 6-phosphate. L-Glutamine + D-Fructose 6-phosphate <=> L-Glutamate + D-Glucosamine 6-phosphate (R00768, EC 2.6.1.16). Catalysed by glutamine---fructose-6-phosphate transaminase (isomerizing): glmS (BN140_1429).
Step 2: D-Glucosamine 6-phosphate <=> alpha-D-Glucosamine 1-phosphate. alpha-D-Glucosamine 1-phosphate <=> D-Glucosamine 6-phosphate (R02060, EC 5.4.2.10). Catalysed by phosphoglucosamine mutase: pmmB (BN140_1432).
Step 3: alpha-D-Glucosamine 1-phosphate <=> N-Acetyl-alpha-D-glucosamine 1-phosphate. Acetyl-CoA + alpha-D-Glucosamine 1-phosphate <=> CoA + N-Acetyl-alpha-D-glucosamine 1-phosphate (R05332, EC 2.3.1.157). Catalysed by UDP-N-acetylglucosamine diphosphorylase / glucose-1-phosphate thymidylyltransferase / UDP-N-acetylgalactosamine diphosphorylase / glucosamine-1-phosphate N-acetyltransferase / galactosamine-1-phosphate N-acetyltransferase: glmU2 (BN140_1431).
Step 4: N-Acetyl-alpha-D-glucosamine 1-phosphate <=> UDP-N-acetyl-alpha-D-glucosamine. UTP + N-Acetyl-alpha-D-glucosamine 1-phosphate <=> Diphosphate + UDP-N-acetyl-alpha-D-glucosamine (R00416, EC 2.7.7.23). Catalysed by UDP-N-acetylglucosamine diphosphorylase / glucose-1-phosphate thymidylyltransferase / UDP-N-acetylgalactosamine diphosphorylase / glucosamine-1-phosphate N-acetyltransferase / galactosamine-1-phosphate N-acetyltransferase: glmU2.

Thiamine salvage pathway, HMP/HET => TMP (module M00899, complete in this genome)
Step 1: 5-(2-Hydroxyethyl)-4-methylthiazole <=> 4-Methyl-5-(2-phosphooxyethyl)thiazole. ATP + 5-(2-Hydroxyethyl)-4-methylthiazole <=> ADP + 4-Methyl-5-(2-phosphooxyethyl)thiazole (R04448, EC 2.7.1.50). Catalysed by hydroxyethylthiazole kinase: thiM (BN140_0140).
Step 2: New starting compound: 4-Amino-5-hydroxymethyl-2-methylpyrimidine <=> 4-Amino-2-methyl-5-(phosphooxymethyl)pyrimidine. ATP + 4-Amino-5-hydroxymethyl-2-methylpyrimidine <=> ADP + 4-Amino-2-methyl-5-(phosphooxymethyl)pyrimidine (R03471, EC 2.7.1.49). Catalysed by hydroxymethylpyrimidine/phosphomethylpyrimidine kinase: thiD.
Step 3: 4-Amino-2-methyl-5-(phosphooxymethyl)pyrimidine <=> 4-Amino-5-hydroxymethyl-2-methylpyrimidine diphosphate. Reaction R04509 (thiD), as in step 4 of module M00896.
Step 4: 4-Amino-5-hydroxymethyl-2-methylpyrimidine diphosphate + 4-Methyl-5-(2-phosphooxyethyl)thiazole <=> Thiamin monophosphate. 4-Amino-5-hydroxymethyl-2-methylpyrimidine diphosphate + 4-Methyl-5-(2-phosphooxyethyl)thiazole <=> Diphosphate + Thiamin monophosphate (R03223, EC 2.5.1.3). Catalysed by thiamine-phosphate pyrophosphorylase: thiE; thiamine-phosphate diphosphorylase: BN140_1150.

C10-C20 isoprenoid biosynthesis, bacteria (module M00364, complete in this genome)
Step 1: Dimethylallyl diphosphate + Isopentenyl diphosphate <=> Geranyl diphosphate. Dimethylallyl diphosphate + Isopentenyl diphosphate <=> Diphosphate + Geranyl diphosphate (R01658, EC 2.5.1.1). Catalysed by geranylgeranyl diphosphate synthase, type I: BN140_0572.
Step 2: Geranyl diphosphate + Isopentenyl diphosphate <=> trans,trans-Farnesyl diphosphate. Geranyl diphosphate + Isopentenyl diphosphate <=> Diphosphate + trans,trans-Farnesyl diphosphate (R02003, EC 2.5.1.10). Catalysed by geranylgeranyl diphosphate synthase, type I: BN140_0572.
Step 3: trans,trans-Farnesyl diphosphate + Isopentenyl diphosphate <=> Geranylgeranyl diphosphate. trans,trans-Farnesyl diphosphate + Isopentenyl diphosphate <=> Diphosphate + Geranylgeranyl diphosphate (R02061, EC 2.5.1.29). Catalysed by geranylgeranyl diphosphate synthase, type I: BN140_0572.

Pentose phosphate pathway, archaea, fructose-6P => ribose-5P (module M00580, complete in this genome)
Step 1: D-Fructose 6-phosphate <=> D-arabino-Hex-3-ulose 6-phosphate. D-arabino-Hex-3-ulose 6-phosphate <=> D-Fructose 6-phosphate (R05339, EC 5.3.1.27). Catalysed by 6-phospho-3-hexuloisomerase: hps (BN140_0695), BN140_1177; 3-hexulose-6-phosphate synthase / 6-phospho-3-hexuloisomerase: BN140_1140.
Step 2: D-arabino-Hex-3-ulose 6-phosphate <=> D-Ribulose 5-phosphate. D-Ribulose 5-phosphate + Formaldehyde <=> D-arabino-Hex-3-ulose 6-phosphate (R05338, EC 4.1.2.43). Catalysed by bifunctional enzyme Fae/Hps: BN140_1075; 3-hexulose-6-phosphate synthase / 6-phospho-3-hexuloisomerase: BN140_1140.
Step 3: D-Ribulose 5-phosphate <=> D-Ribose 5-phosphate. D-Ribose 5-phosphate <=> D-Ribulose 5-phosphate (R01056, EC 5.3.1.6). Catalysed by ribose 5-phosphate isomerase A: rpiA (BN140_1322).

Pyruvate oxidation, pyruvate => acetyl-CoA (module M00307, complete in this genome)
Step 1: Pyruvate + Thiamin diphosphate => 2-(alpha-Hydroxyethyl)thiamine diphosphate. Pyruvate + Thiamin diphosphate <=> 2-(alpha-Hydroxyethyl)thiamine diphosphate + CO2 (R00014, EC 2.2.1.6). Catalysed by acetolactate synthase I/II/III large subunit: ilvB; acetolactate synthase I/III small subunit: ilvH.
Step 2: 2-(alpha-Hydroxyethyl)thiamine diphosphate + Enzyme N6-(lipoyl)lysine => [Dihydrolipoyllysine-residue acetyltransferase] S-acetyldihydrolipoyllysine + Thiamin diphosphate. Reaction R03270. No gene is listed for this step.
Step 3: [Dihydrolipoyllysine-residue acetyltransferase] S-acetyldihydrolipoyllysine => Acetyl-CoA + Enzyme N6-(dihydrolipoyl)lysine. Reaction R02569. No gene is listed for this step.
* Alternative to steps 1-3: Pyruvate <=> Acetyl-CoA. Pyruvate + CoA + NAD+ <=> Acetyl-CoA + CO2 + NADH + H+ (R00209, EC 1.2.1.104). Catalysed by dihydrolipoyl dehydrogenase: lpd (BN140_0454). Alternatively: Reaction R01196 (porA1, porA3, porB1, porB3, porD1, porD3, porG, porC, BN140_0235, korA, BN140_0234, korB), as in step 1 of module M00620.
Step 4: Enzyme N6-(dihydrolipoyl)lysine <=> Enzyme N6-(lipoyl)lysine. Enzyme N6-(dihydrolipoyl)lysine + NAD+ <=> Enzyme N6-(lipoyl)lysine + NADH + H+ (R07618, EC 1.8.1.4). Catalysed by dihydrolipoyl dehydrogenase: lpd.

Arginine biosynthesis, ornithine => arginine (module M00844, complete in this genome)
Step 1: Carbamoyl phosphate + L-Ornithine <=> L-Citrulline. Carbamoyl phosphate + L-Ornithine <=> Orthophosphate + L-Citrulline (R01398, EC 2.1.3.3). Catalysed by ornithine carbamoyltransferase: argF (BN140_1930).
Step 2: L-Citrulline + L-Aspartate <=> N-(L-Arginino)succinate. ATP + L-Citrulline + L-Aspartate <=> AMP + Diphosphate + N-(L-Arginino)succinate (R01954, EC 6.3.4.5). Catalysed by argininosuccinate synthase: argG (BN140_1926).
Step 3: N-(L-Arginino)succinate <=> L-Arginine + Fumarate. N-(L-Arginino)succinate <=> Fumarate + L-Arginine (R01086, EC 4.3.2.1). Catalysed by argininosuccinate lyase: argH (BN140_0905).

GDP-Man biosynthesis, Fru-6P => GDP-Man (module M01000, complete in this genome)
Step 1: D-Fructose 6-phosphate <=> D-Mannose 6-phosphate. D-Mannose 6-phosphate <=> D-Fructose 6-phosphate (R00772, EC 5.3.1.8). Catalysed by mannose-1-phosphate guanylyltransferase / mannose-6-phosphate isomerase: manC (BN140_1113).
Step 2: D-Mannose 6-phosphate <=> D-Mannose 1-phosphate (R01818, EC 5.4.2.8). Catalysed by phosphomannomutase: glmM (BN140_2545); phosphomannomutase / phosphoglucomutase: manB (BN140_1119).
Step 3: D-Mannose 1-phosphate <=> GDP-mannose. GTP + D-Mannose 1-phosphate <=> Diphosphate + GDP-mannose (R00885, EC 2.7.7.13). Catalysed by mannose-1-phosphate guanylyltransferase: rfbM (BN140_0274); mannose-1-phosphate guanylyltransferase / mannose-6-phosphate isomerase: manC.

UDP-ManNAcA biosynthesis, UDP-GlcNAc => UDP-ManNAcA (module M01014, complete in this genome)
Step 1: UDP-N-acetyl-alpha-D-glucosamine <=> UDP-N-acetyl-D-mannosamine (R00420, EC 5.1.3.14). Catalysed by UDP-N-acetylglucosamine 2-epimerase (non-hydrolysing): BN140_0815, BN140_1163, BN140_2395.
Step 2: UDP-N-acetyl-D-mannosamine <=> UDP-N-acetyl-D-mannosaminouronate. UDP-N-acetyl-D-mannosamine + 2 NAD+ + H2O <=> UDP-N-acetyl-D-mannosaminouronate + 2 NADH + 2 H+ (R03317, EC 1.1.1.336). Catalysed by UDP-N-acetyl-D-mannosaminuronic acid dehydrogenase: BN140_0823, BN140_2094, BN140_2394.

Cobalamin biosynthesis, anaerobic, uroporphyrinogen III => sirohydrochlorin => cobyrinate a,c-diamide (module M00924, partly present)
Step 1: Uroporphyrinogen III <=> Precorrin 2. 2 S-Adenosyl-L-methionine + Uroporphyrinogen III <=> 2 S-Adenosyl-L-homocysteine + Precorrin 2 (R03194, EC 2.1.1.107). Catalysed by uroporphyrin-III C-methyltransferase: hemX (BN140_1915).
Step 2: Precorrin 2 <=> Sirohydrochlorin. Precorrin 2 + NAD+ <=> Sirohydrochlorin + NADH + H+ (R03947, EC 1.3.1.76). Catalysed by precorrin-2 dehydrogenase: cysG (BN140_1910).
Step 3: Sirohydrochlorin <=> Cobalt-sirohydrochlorin. Sirohydrochlorin + Cobalt ion <=> Cobalt-sirohydrochlorin + 2 H+ (R05807, EC 4.99.1.3). Catalysed by sirohydrochlorin cobalto/nickelchelatase: cbiX (BN140_0720).
Step 4: Cobalt-sirohydrochlorin <=> Cobalt-factor III. Cobalt-sirohydrochlorin + S-Adenosyl-L-methionine <=> Cobalt-factor III + S-Adenosyl-L-homocysteine (R05808, EC 2.1.1.151). Catalysed by precorrin-2/cobalt-factor-2 C20-methyltransferase: cbiL (BN140_1585).
Step 5: Cobalt-factor III <=> Cobalt-precorrin 4. S-Adenosyl-L-methionine + Cobalt-factor III + Reduced acceptor <=> S-Adenosyl-L-homocysteine + Cobalt-precorrin 4 + Acceptor (R11580, EC 2.1.1.272). Catalysed by precorrin-3B C17-methyltransferase / cobalt-factor III methyltransferase: cbiH (BN140_1588).
Step 6: Cobalt-precorrin 4 <=> Cobalt-precorrin 5A. Cobalt-precorrin 4 + S-Adenosyl-L-methionine <=> Cobalt-precorrin 5A + S-Adenosyl-L-homocysteine (R05810, EC 2.1.1.271). Catalysed by precorrin-4/cobalt-precorrin-4 C11-methyltransferase: cbiF (BN140_1586).
Step 7: Cobalt-precorrin 5A <=> Cobalt-precorrin 5B. Cobalt-precorrin 5A + H2O <=> Cobalt-precorrin 5B + Acetaldehyde (R07772, EC 3.7.1.12). Catalysed by cobalt-precorrin 5A hydrolase: cbiG (BN140_1587).
Step 8: Cobalt-precorrin 5B <=> Cobalt-precorrin 6. Cobalt-precorrin 5B + S-Adenosyl-L-methionine <=> Cobalt-precorrin 6 + S-Adenosyl-L-homocysteine (R07773, EC 2.1.1.195). Catalysed by cobalt-precorrin-5B (C1)-methyltransferase: cbiD (BN140_1589).
Step 9: Cobalt-precorrin 6 <=> Cobalt-dihydro-precorrin 6. Reaction R05812. No gene is listed for this step.
Step 10: Cobalt-dihydro-precorrin 6 <=> Cobalt-precorrin 7. Cobalt-dihydro-precorrin 6 + S-Adenosyl-L-methionine <=> Cobalt-precorrin 7 + S-Adenosyl-L-homocysteine + CO2 (R07774, EC 2.1.1.196). Catalysed by cobalt-precorrin-6B (C15)-methyltransferase: cbiT (BN140_1584).
Step 11: Cobalt-precorrin 7 <=> Cobalt-precorrin 8. Cobalt-precorrin 7 + S-Adenosyl-L-methionine <=> Cobalt-precorrin 8 + S-Adenosyl-L-homocysteine (R07775, EC 2.1.1.289). Catalysed by cobalt-precorrin-7 (C5)-methyltransferase: cbiE (BN140_1590).
Step 12: Cobalt-precorrin 8 <=> Cobyrinate (R05814, EC 5.4.99.60). Catalysed by precorrin-8X/cobalt-precorrin-8 methylmutase: cbiC (BN140_3036).
Step 13: Cobyrinate <=> Cob(II)yrinate a,c diamide. Cobyrinate + 2 L-Glutamine + 2 ATP + 2 H2O <=> Cob(II)yrinate a,c diamide + 2 L-Glutamate + 2 ADP + 2 Orthophosphate (R05815, EC 6.3.5.11). Catalysed by cobyrinic acid a,c-diamide synthase: cbiA (BN140_2447).

De novo purine biosynthesis, PRPP + glutamine => IMP (module M00048, partly present)
Step 1: 5-Phospho-alpha-D-ribose 1-diphosphate + L-Glutamine <=> 5-Phosphoribosylamine. 5-Phosphoribosylamine + Diphosphate + L-Glutamate <=> L-Glutamine + 5-Phospho-alpha-D-ribose 1-diphosphate + H2O (R01072, EC 2.4.2.14). Catalysed by amidophosphoribosyltransferase: BN140_0113.
Step 2: 5-Phosphoribosylamine <=> 5'-Phosphoribosylglycinamide. ATP + 5-Phosphoribosylamine + Glycine <=> ADP + Orthophosphate + 5'-Phosphoribosylglycinamide (R04144, EC 6.3.4.13). Catalysed by phosphoribosylamine---glycine ligase: purD (BN140_1931).
Step 3: 5'-Phosphoribosylglycinamide <=> 5'-Phosphoribosyl-N-formylglycinamide. 10-Formyltetrahydrofolate + 5'-Phosphoribosylglycinamide <=> Tetrahydrofolate + 5'-Phosphoribosyl-N-formylglycinamide (R04325, EC 2.1.2.2). Catalysed by phosphoribosylglycinamide formyltransferase 1: purN (BN140_0290).
Step 4: 5'-Phosphoribosyl-N-formylglycinamide <=> 2-(Formamido)-N1-(5'-phosphoribosyl)acetamidine. ATP + 5'-Phosphoribosyl-N-formylglycinamide + L-Glutamine + H2O <=> ADP + Orthophosphate + 2-(Formamido)-N1-(5'-phosphoribosyl)acetamidine + L-Glutamate (R04463, EC 6.3.5.3). Catalysed by phosphoribosylformylglycinamidine synthase subunit PurS: purS (BN140_0549); phosphoribosylformylglycinamidine synthase subunit PurQ / glutaminase: purQ (BN140_0548); phosphoribosylformylglycinamidine synthase subunit PurL: purL (BN140_1374).
Step 5: 2-(Formamido)-N1-(5'-phosphoribosyl)acetamidine <=> Aminoimidazole ribotide. ATP + 2-(Formamido)-N1-(5'-phosphoribosyl)acetamidine <=> ADP + Orthophosphate + Aminoimidazole ribotide (R04208, EC 6.3.3.1). Catalysed by phosphoribosylformylglycinamidine cyclo-ligase: purM (BN140_0105).
Step 6: Aminoimidazole ribotide <=> 5-Carboxyamino-1-(5-phospho-D-ribosyl)imidazole. Reaction R07404. No gene is listed for this step.
Step 7: 5-Carboxyamino-1-(5-phospho-D-ribosyl)imidazole <=> 1-(5-Phospho-D-ribosyl)-5-amino-4-imidazolecarboxylate (R07405, EC 5.4.99.18). Catalysed by 5-(carboxyamino)imidazole ribonucleotide mutase: purE (BN140_1488).
Step 8: 1-(5-Phospho-D-ribosyl)-5-amino-4-imidazolecarboxylate <=> 1-(5'-Phosphoribosyl)-5-amino-4-(N-succinocarboxamide)-imidazole. ATP + 1-(5-Phospho-D-ribosyl)-5-amino-4-imidazolecarboxylate + L-Aspartate <=> ADP + Orthophosphate + 1-(5'-Phosphoribosyl)-5-amino-4-(N-succinocarboxamide)-imidazole (R04591, EC 6.3.2.6). Catalysed by phosphoribosylaminoimidazole-succinocarboxamide synthase: purC (BN140_0550).
Step 9: 1-(5'-Phosphoribosyl)-5-amino-4-(N-succinocarboxamide)-imidazole <=> 1-(5'-Phosphoribosyl)-5-amino-4-imidazolecarboxamide. 1-(5'-Phosphoribosyl)-5-amino-4-(N-succinocarboxamide)-imidazole <=> Fumarate + 1-(5'-Phosphoribosyl)-5-amino-4-imidazolecarboxamide (R04559, EC 4.3.2.2). Catalysed by adenylosuccinate lyase: purB.
Step 10: 1-(5'-Phosphoribosyl)-5-amino-4-imidazolecarboxamide <=> 1-(5'-Phosphoribosyl)-5-formamido-4-imidazolecarboxamide. 10-Formyltetrahydrofolate + 1-(5'-Phosphoribosyl)-5-amino-4-imidazolecarboxamide <=> Tetrahydrofolate + 1-(5'-Phosphoribosyl)-5-formamido-4-imidazolecarboxamide (R04560, EC 2.1.2.3). Catalysed by phosphoribosylaminoimidazolecarboxamide formyltransferase / IMP cyclohydrolase: purH (BN140_2286).
Step 11: 1-(5'-Phosphoribosyl)-5-formamido-4-imidazolecarboxamide <=> IMP. IMP + H2O <=> 1-(5'-Phosphoribosyl)-5-formamido-4-imidazolecarboxamide (R01127, EC 3.5.4.10). Catalysed by phosphoribosylaminoimidazolecarboxamide formyltransferase / IMP cyclohydrolase: purH.

Histidine biosynthesis, PRPP => histidine (module M00026, partly present)
Step 1: 5-Phospho-alpha-D-ribose 1-diphosphate <=> 1-(5-Phospho-D-ribosyl)-ATP. 1-(5-Phospho-D-ribosyl)-ATP + Diphosphate <=> ATP + 5-Phospho-alpha-D-ribose 1-diphosphate (R01071, EC 2.4.2.17). Catalysed by ATP phosphoribosyltransferase: hisG1 (BN140_0888), hisG5 (BN140_2507).
Step 2: 1-(5-Phospho-D-ribosyl)-ATP <=> Phosphoribosyl-AMP. 1-(5-Phospho-D-ribosyl)-ATP + H2O <=> Phosphoribosyl-AMP + Diphosphate (R04035, EC 3.6.1.31). Catalysed by phosphoribosyl-ATP pyrophosphohydrolase: hisE (BN140_0612).
Step 3: Phosphoribosyl-AMP <=> 5-(5-Phospho-D-ribosylaminoformimino)-1-(5-phosphoribosyl)-imidazole-4-carboxamide. Phosphoribosyl-AMP + H2O <=> 5-(5-Phospho-D-ribosylaminoformimino)-1-(5-phosphoribosyl)-imidazole-4-carboxamide (R04037, EC 3.5.4.19). Catalysed by phosphoribosyl-AMP cyclohydrolase: hisI (BN140_0259).
Step 4: 5-(5-Phospho-D-ribosylaminoformimino)-1-(5-phosphoribosyl)-imidazole-4-carboxamide <=> N-(5'-Phospho-D-1'-ribulosylformimino)-5-amino-1-(5''-phospho-D-ribosyl)-4-imidazolecarboxamide (R04640, EC 5.3.1.16). Catalysed by phosphoribosylformimino-5-aminoimidazole carboxamide ribotide isomerase: hisA1 (BN140_0784), hisA3 (BN140_0887).
Step 5: N-(5'-Phospho-D-1'-ribulosylformimino)-5-amino-1-(5''-phospho-D-ribosyl)-4-imidazolecarboxamide <=> D-erythro-1-(Imidazol-4-yl)glycerol 3-phosphate. N-(5'-Phospho-D-1'-ribulosylformimino)-5-amino-1-(5''-phospho-D-ribosyl)-4-imidazolecarboxamide + L-Glutamine <=> D-erythro-1-(Imidazol-4-yl)glycerol 3-phosphate + 1-(5'-Phosphoribosyl)-5-amino-4-imidazolecarboxamide + L-Glutamate (R04558, EC 4.3.2.10). Catalysed by imidazole glycerol-phosphate synthase subunit HisF: hisF (BN140_1707); imidazole glycerol-phosphate synthase subunit HisH: hisH (BN140_2191).
Step 6: D-erythro-1-(Imidazol-4-yl)glycerol 3-phosphate <=> 3-(Imidazol-4-yl)-2-oxopropyl phosphate. D-erythro-1-(Imidazol-4-yl)glycerol 3-phosphate <=> 3-(Imidazol-4-yl)-2-oxopropyl phosphate + H2O (R03457, EC 4.2.1.19). Catalysed by imidazoleglycerol-phosphate dehydratase: hisB (BN140_0886).
Step 7: 3-(Imidazol-4-yl)-2-oxopropyl phosphate <=> L-Histidinol phosphate. L-Histidinol phosphate + 2-Oxoglutarate <=> 3-(Imidazol-4-yl)-2-oxopropyl phosphate + L-Glutamate (R03243, EC 2.6.1.9). Catalysed by histidinol-phosphate aminotransferase: hisC1 (BN140_0483).
Step 8: L-Histidinol phosphate <=> L-Histidinol. Reaction R03013. No gene is listed for this step.
Step 9: L-Histidinol <=> L-Histidinal. L-Histidinol + NAD+ <=> L-Histidinal + NADH + H+ (R03012, EC 1.1.1.23). Catalysed by histidinol dehydrogenase: hisD (BN140_0503).
Step 10: L-Histidinal <=> L-Histidine. L-Histidinal + H2O + NAD+ <=> L-Histidine + NADH + H+ (R01163, EC 1.1.1.23). Catalysed by histidinol dehydrogenase: hisD.

Lysine biosynthesis, succinyl-DAP pathway, aspartate => lysine (module M00016, partly present)
Step 1: L-Aspartate <=> 4-Phospho-L-aspartate. Reaction R00480 (nadB), as in step 1 of module M00527.
Step 2: 4-Phospho-L-aspartate <=> L-Aspartate 4-semialdehyde. Reaction R02291 (asd), as in step 2 of module M00527.
Step 3: L-Aspartate 4-semialdehyde <=> (2S,4S)-4-Hydroxy-2,3,4,5-tetrahydrodipicolinate. Reaction R10147 (dapA), as in step 3 of module M00527.
Step 4: (2S,4S)-4-Hydroxy-2,3,4,5-tetrahydrodipicolinate <=> 2,3,4,5-Tetrahydrodipicolinate. Reaction R04198 (dapB), as in step 4 of module M00527. Alternatively: Reaction R04199 (dapB), as in step 4 of module M00527.
Step 5: 2,3,4,5-Tetrahydrodipicolinate <=> N-Succinyl-2-L-amino-6-oxoheptanedioate. Reaction R04365. No gene is listed for this step.
Step 6: N-Succinyl-2-L-amino-6-oxoheptanedioate <=> N-Succinyl-LL-2,6-diaminoheptanedioate. N-Succinyl-LL-2,6-diaminoheptanedioate + 2-Oxoglutarate <=> N-Succinyl-2-L-amino-6-oxoheptanedioate + L-Glutamate (R04475, EC 2.6.1.17). Catalysed by acetylornithine/N-succinyldiaminopimelate aminotransferase: argD.
Step 7: N-Succinyl-LL-2,6-diaminoheptanedioate <=> LL-2,6-Diaminoheptanedioate. N-Succinyl-LL-2,6-diaminoheptanedioate + H2O <=> Succinate + LL-2,6-Diaminoheptanedioate (R02734, EC 3.5.1.18). Catalysed by succinyl-diaminopimelate desuccinylase: argE (BN140_1158).
Step 8: LL-2,6-Diaminoheptanedioate <=> meso-2,6-Diaminoheptanedioate. Reaction R02735 (dapF), as in step 6 of module M00527.
Step 9: meso-2,6-Diaminoheptanedioate <=> L-Lysine. Reaction R00451 (lysA), as in step 7 of module M00527.

Reductive pentose phosphate cycle (Calvin cycle) (module M00165, partly present)
Step 1: CO2 + D-Ribulose 1,5-bisphosphate <=> 3-Phospho-D-glycerate. D-Ribulose 1,5-bisphosphate + CO2 + H2O <=> 2 3-Phospho-D-glycerate (R00024, EC 4.1.1.39). Catalysed by ribulose-bisphosphate carboxylase large chain: rbcL.
Step 2: 3-Phospho-D-glycerate <=> 3-Phospho-D-glyceroyl phosphate. Reaction R01512 (pgk1, pgk3), as in step 7 of module M00001.
Step 3: 3-Phospho-D-glyceroyl phosphate <=> D-Glyceraldehyde 3-phosphate. Reaction R01061 (gapA, gap), as in step 6 of module M00001. Alternatively: Reaction R01063 (gap), as in step 6 of module M00001.
Step 4: D-Glyceraldehyde 3-phosphate <=> Glycerone phosphate. Reaction R01015 (BN140_2031), as in step 5 of module M00001.
Step 5: D-Glyceraldehyde 3-phosphate + Glycerone phosphate <=> D-Fructose 1,6-bisphosphate. Reaction R01068 (fbpA, BN140_2246, fbaA1, fbaA3), as in step 4 of module M00001.
Step 6: D-Fructose 1,6-bisphosphate <=> D-Fructose 6-phosphate. D-Fructose 1,6-bisphosphate + H2O <=> D-Fructose 6-phosphate + Orthophosphate (R00762, EC 3.1.3.11). Catalysed by fructose 1,6-bisphosphate aldolase/phosphatase: fbpA.
Step 7: D-Fructose 6-phosphate + D-Glyceraldehyde 3-phosphate <=> D-Erythrose 4-phosphate + D-Xylulose 5-phosphate. Reaction R01067. No gene is listed for this step.
Step 8: D-Erythrose 4-phosphate + Glycerone phosphate <=> Sedoheptulose 1,7-bisphosphate. Reaction R01829. No gene is listed for this step.
Step 9: From the product of step 7: D-Erythrose 4-phosphate + D-Fructose 6-phosphate <=> Sedoheptulose 7-phosphate + D-Glyceraldehyde 3-phosphate. Reaction R08575. No gene is listed for this step.
Step 10: From the product of step 8: Sedoheptulose 1,7-bisphosphate <=> Sedoheptulose 7-phosphate. Reaction R01845. No gene is listed for this step.
Step 11: Sedoheptulose 7-phosphate + D-Glyceraldehyde 3-phosphate <=> D-Ribose 5-phosphate + D-Xylulose 5-phosphate. Reaction R01641. No gene is listed for this step.
Step 12: D-Ribose 5-phosphate <=> D-Ribulose 5-phosphate. Reaction R01056 (rpiA), as in step 3 of module M00580.
Step 13: From the product of step 11: D-Xylulose 5-phosphate <=> D-Ribulose 5-phosphate. Reaction R01529. No gene is listed for this step.
Step 14: D-Ribulose 5-phosphate <=> D-Ribulose 1,5-bisphosphate. ATP + D-Ribulose 5-phosphate <=> ADP + D-Ribulose 1,5-bisphosphate (R01523, EC 2.7.1.19). Catalysed by phosphoribulokinase: prk (BN140_0331).

Deoxyribonucleotide biosynthesis, ADP/GDP/CDP/UDP => dATP/dGTP/dCTP/dUTP (module M00053, partly present)
Step 1: ADP <=> dADP. dADP + Thioredoxin disulfide + H2O <=> Thioredoxin + ADP (R02017, EC 1.17.4.1). Catalysed by ribonucleoside-diphosphate reductase alpha chain: nrdA (BN140_0266).
Step 2: dADP <=> dATP. ATP + dADP <=> ADP + dATP (R01137, EC 2.7.4.6). Catalysed by nucleoside-diphosphate kinase: ndk.
Step 3: New starting compound: GDP <=> dGDP. dGDP + Thioredoxin disulfide + H2O <=> GDP + Thioredoxin (R02019, EC 1.17.4.1). Catalysed by ribonucleoside-diphosphate reductase alpha chain: nrdA.
Step 4: dGDP <=> dGTP. ATP + dGDP <=> ADP + dGTP (R01857, EC 2.7.4.6). Catalysed by nucleoside-diphosphate kinase: ndk.
Step 5: New starting compound: CDP <=> dCDP. dCDP + Thioredoxin disulfide + H2O <=> Thioredoxin + CDP (R02024, EC 1.17.4.1). Catalysed by ribonucleoside-diphosphate reductase alpha chain: nrdA.
Step 6: dCDP <=> dCTP. ATP + dCDP <=> ADP + dCTP (R02326, EC 2.7.4.6). Catalysed by nucleoside-diphosphate kinase: ndk.
Step 7: New starting compound: UDP <=> dUDP. dUDP + Thioredoxin disulfide + H2O <=> Thioredoxin + UDP (R02018, EC 1.17.4.1). Catalysed by ribonucleoside-diphosphate reductase alpha chain: nrdA.
Step 8: dUDP <=> dUTP. ATP + dUDP <=> ADP + dUTP (R02331, EC 2.7.4.6). Catalysed by nucleoside-diphosphate kinase: ndk.

Reductive citrate cycle (Arnon-Buchanan cycle) (module M00173, partly present)
Step 1: Acetyl-CoA <=> Pyruvate. Reaction R01196 (porA1, porA3, porB1, porB3, porD1, porD3, porG, porC, BN140_0235, korA, BN140_0234, korB), as in step 1 of module M00620.
Step 2: Pyruvate <=> Phosphoenolpyruvate. ATP + Pyruvate + H2O <=> AMP + Phosphoenolpyruvate + Orthophosphate (R00199, EC 2.7.9.2). Catalysed by pyruvate, water dikinase: ppsA1 (BN140_0540), ppsA3 (BN140_2172).
Step 3: Phosphoenolpyruvate <=> Oxaloacetate. Orthophosphate + Oxaloacetate <=> H2O + Phosphoenolpyruvate + CO2 (R00345, EC 4.1.1.31). Catalysed by phosphoenolpyruvate carboxylase: ppcA (BN140_1458).
* Alternative to steps 2-3: Pyruvate <=> Oxaloacetate. Reaction R00344 (pycA, pycB), as in step 2 of module M00620.
Step 4: Oxaloacetate <=> (S)-Malate. Reaction R00342 (mdhA, ldh), as in step 3 of module M00620.
Step 5: (S)-Malate <=> Fumarate. Reaction R01082 (fumA, fumB), as in step 4 of module M00620.
Step 6: Fumarate <=> Succinate. Reaction R02164 or R00402. No gene is listed for this step.
Step 7: Succinate <=> Succinyl-CoA. Reaction R00405 (sucD, sucC), as in step 6 of module M00620.
Step 8: Succinyl-CoA <=> 2-Oxoglutarate. Reaction R01197 (BN140_0235, korA, BN140_0234, korB, korD, korG), as in step 7 of module M00620.
Step 9: 2-Oxoglutarate <=> Isocitrate. Reaction R00267. No gene is listed for this step.
Step 10: Isocitrate <=> cis-Aconitate. Reaction R01900. No gene is listed for this step.
Step 11: cis-Aconitate <=> Citrate. Reaction R01325. No gene is listed for this step.
Step 12: Citrate <=> (3S)-Citryl-CoA. Reaction R01322. No gene is listed for this step.
Step 13: (3S)-Citryl-CoA <=> Oxaloacetate + Acetyl-CoA. Reaction R00354. No gene is listed for this step.

Heme biosynthesis, plants and bacteria, glutamate => heme (module M00121, partly present)
Step 1: L-Glutamate <=> L-Glutamyl-tRNA(Glu). tRNA(Glu) + L-Glutamate + ATP <=> L-Glutamyl-tRNA(Glu) + Diphosphate + AMP (R05578, EC 6.1.1.17). Catalysed by glutamyl-tRNA synthetase: gltX (BN140_0571).
Step 2: L-Glutamyl-tRNA(Glu) <=> (S)-4-Amino-5-oxopentanoate. L-Glutamyl-tRNA(Glu) + NADPH + H+ <=> (S)-4-Amino-5-oxopentanoate + tRNA(Glu) + NADP+ (R04109, EC 1.2.1.70). Catalysed by glutamyl-tRNA reductase: hemA (BN140_1911).
Step 3: (S)-4-Amino-5-oxopentanoate <=> 5-Aminolevulinate. 5-Aminolevulinate <=> (S)-4-Amino-5-oxopentanoate (R02272, EC 5.4.3.8). Catalysed by glutamate-1-semialdehyde 2,1-aminomutase: hemL (BN140_1913).
Step 4: 5-Aminolevulinate <=> Porphobilinogen. 2 5-Aminolevulinate <=> Porphobilinogen + 2 H2O (R00036, EC 4.2.1.24). Catalysed by porphobilinogen synthase: hemB (BN140_1912).
Step 5: Porphobilinogen <=> Hydroxymethylbilane. 4 Porphobilinogen + H2O <=> Hydroxymethylbilane + 4 Ammonia (R00084, EC 2.5.1.61). Catalysed by hydroxymethylbilane synthase: hemC (BN140_1914).
Step 6: Hydroxymethylbilane <=> Uroporphyrinogen III. Hydroxymethylbilane <=> Uroporphyrinogen III + H2O (R03165, EC 4.2.1.75). Catalysed by uroporphyrinogen-III synthase: hemD (BN140_1643).
Step 7: Uroporphyrinogen III <=> Coproporphyrinogen III. Reaction R03197. No gene is listed for this step.
Step 8: Coproporphyrinogen III <=> Protoporphyrinogen IX. Reaction R03220 or R06895. No gene is listed for this step.
Step 9: Protoporphyrinogen IX <=> Protoporphyrin. Protoporphyrinogen IX + 3 Quinone <=> Protoporphyrin + 3 Hydroquinone (R09489, EC 1.3.5.3). Catalysed by menaquinone-dependent protoporphyrinogen oxidase: BN140_0569, BN140_1999.
Step 10: Protoporphyrin <=> Heme. Reaction R00310. No gene is listed for this step.

Coenzyme A biosynthesis, archaea, 2-oxoisovalerate => 4-phosphopantoate => CoA (module M00914, partly present)
Step 1: 3-Methyl-2-oxobutanoic acid <=> 2-Dehydropantoate. Reaction R01226. No gene is listed for this step.
Step 2: 2-Dehydropantoate <=> (R)-Pantoate. (R)-Pantoate + NADP+ <=> 2-Dehydropantoate + NADPH + H+ (R02472, EC 1.1.1.169). Catalysed by 2-dehydropantoate 2-reductase: apbA (BN140_0846), panE (BN140_2519).
Step 3: (R)-Pantoate <=> (R)-4-Phosphopantoate. ATP + (R)-Pantoate <=> ADP + (R)-4-Phosphopantoate (R09378, EC 2.7.1.169). Catalysed by pantoate kinase: BN140_0996.
Step 4: (R)-4-Phosphopantoate <=> D-4'-Phosphopantothenate. ATP + (R)-4-Phosphopantoate + beta-Alanine <=> AMP + Diphosphate + D-4'-Phosphopantothenate (R09379, EC 6.3.2.36). Catalysed by 4-phosphopantoate---beta-alanine ligase: BN140_0997.
Step 5: D-4'-Phosphopantothenate <=> (R)-4'-Phosphopantothenoyl-L-cysteine. CTP + D-4'-Phosphopantothenate + L-Cysteine <=> CMP + Diphosphate + (R)-4'-Phosphopantothenoyl-L-cysteine (R04231, EC 6.3.2.5). Catalysed by phosphopantothenoylcysteine decarboxylase / phosphopantothenate---cysteine ligase: dfp (BN140_0995).
Step 6: (R)-4'-Phosphopantothenoyl-L-cysteine <=> Pantetheine 4'-phosphate. (R)-4'-Phosphopantothenoyl-L-cysteine <=> Pantetheine 4'-phosphate + CO2 (R03269, EC 4.1.1.36). Catalysed by phosphopantothenoylcysteine decarboxylase / phosphopantothenate---cysteine ligase: dfp.
Step 7: Pantetheine 4'-phosphate <=> Dephospho-CoA. ATP + Pantetheine 4'-phosphate <=> Diphosphate + Dephospho-CoA (R03035, EC 2.7.7.3). Catalysed by pantetheine-phosphate adenylyltransferase: coaD (BN140_0754).
Step 8: Dephospho-CoA <=> CoA. GTP + Dephospho-CoA <=> GDP + CoA (R12608, EC 2.7.1.237). Catalysed by GTP-dependent dephospho-CoA kinase: BN140_1416.

Cobalamin biosynthesis, aerobic, uroporphyrinogen III => precorrin 2 => cobyrinate a,c-diamide (module M00925, partly present)
Step 1: Uroporphyrinogen III <=> Precorrin 2. Reaction R03194 (hemX), as in step 1 of module M00924.
Step 2: Precorrin 2 <=> Precorrin 3A. S-Adenosyl-L-methionine + Precorrin 2 <=> S-Adenosyl-L-homocysteine + Precorrin 3A + H+ (R03948, EC 2.1.1.130). Catalysed by precorrin-2/cobalt-factor-2 C20-methyltransferase: cbiL.
Step 3: Precorrin 3A <=> Precorrin 3B. Reaction R05217. No gene is listed for this step.
Step 4: Precorrin 3B <=> Precorrin 4. S-Adenosyl-L-methionine + Precorrin 3B <=> S-Adenosyl-L-homocysteine + Precorrin 4 (R05180, EC 2.1.1.131). Catalysed by precorrin-3B C17-methyltransferase / cobalt-factor III methyltransferase: cbiH.
Step 5: Precorrin 4 <=> Precorrin 5. S-Adenosyl-L-methionine + Precorrin 4 <=> S-Adenosyl-L-homocysteine + Precorrin 5 (R05181, EC 2.1.1.133). Catalysed by precorrin-4/cobalt-precorrin-4 C11-methyltransferase: cbiF.
Step 6: Precorrin 5 <=> Precorrin 6X. Reaction R05219. No gene is listed for this step.
Step 7: Precorrin 6X <=> Precorrin 6Y. Reaction R05150. No gene is listed for this step.
Step 8: Precorrin 6Y <=> Precorrin 8X. Reaction R05149. No gene is listed for this step.
Step 9: Precorrin 8X <=> Hydrogenobyrinate (R05177, EC 5.4.99.61). Catalysed by precorrin-8X/cobalt-precorrin-8 methylmutase: cbiC.
Step 10: Hydrogenobyrinate <=> Hydrogenobyrinate a,c diamide. Hydrogenobyrinate + 2 L-Glutamine + 2 ATP + 2 H2O <=> Hydrogenobyrinate a,c diamide + 2 Orthophosphate + 2 L-Glutamate + 2 ADP (R05224, EC 6.3.5.9). Catalysed by cobyrinic acid a,c-diamide synthase: cbiA.
Step 11: Hydrogenobyrinate a,c diamide <=> Cob(II)yrinate a,c diamide. Hydrogenobyrinate a,c diamide + Cobalt ion + ATP + H2O <=> Cob(II)yrinate a,c diamide + Orthophosphate + ADP + H+ (R05227, EC 6.6.1.2). Catalysed by cobaltochelatase CobN: cobN1 (BN140_0216), cobN3 (BN140_2365).

NAD biosynthesis, aspartate => quinolinate => NAD (module M00115, partly present)
Step 1: L-Aspartate <=> Iminoaspartate. L-Aspartate + NAD+ <=> Iminoaspartate + NADH + H+ (R07410, EC 1.4.1.21). Catalysed by aspartate dehydrogenase: BN140_0872. Alternatively: L-Aspartate + NADP+ <=> Iminoaspartate + NADPH + H+ (R07407, EC 1.4.1.21). Catalysed by aspartate dehydrogenase: BN140_0872.
Step 2: Iminoaspartate <=> Quinolinate. Quinolinate + 2 H2O + Orthophosphate <=> Iminoaspartate + Glycerone phosphate (R04292, EC 2.5.1.72). Catalysed by quinolinate synthase: nadA (BN140_0873).
Step 3: Quinolinate <=> Nicotinate D-ribonucleotide. Nicotinate D-ribonucleotide + Diphosphate + CO2 <=> Quinolinate + 5-Phospho-alpha-D-ribose 1-diphosphate (R03348, EC 2.4.2.19). Catalysed by nicotinate-nucleotide pyrophosphorylase (carboxylating): nadC (BN140_0874).
